Exchange/demand reaction in Helicobacter pylori Hp H 24
Subsystem of AGORA2 Helicobacter pylori Hp H 24, a genome-scale metabolic model of Helicobacter pylori Hp H 24, version 2.01. It holds 125 reactions and 107 genes.
Reactions are grouped by the subsystem they have in other AGORA2 strains.

1. Demand for ATP, Cytosolic
   ATP + H2O -> ADP + H+ + phosphate  (cytoplasm)

2. DNA replication
   -> DNA replication  (cytoplasm)
   Genes: unknown genes and DV44_RS05670 and unknown genes and (WP_001151014.1 or DV44_RS07085) and unknown genes and DV44_RS07155 and (WP_000482453.1 or DV44_RS09535) and DV44_RS02895 and (WP_000681501.1 or DV44_RS08465 or WP_000277560.1 or DV44_RS03915) and DV44_RS06655 and unknown gene and DV44_RS02535 and unknown gene and (WP_001181938.1 or DV44_RS05675) and (DV44_RS03390 or WP_000601564.1 or DV44_RS10115 or WP_000258388.1 or DV44_RS10110) and unknown gene and DV44_RS05975

3. Protein biosynthesis
   -> Protein biosynthesis  (cytoplasm)
   Genes: DV44_RS05730 and DV44_RS0102405 and DV44_RS06050 and (DV44_RS08830 or WP_001223536.1) and DV44_RS09530 and DV44_RS04215 and DV44_RS0102400 and DV44_RS09850 and DV44_RS04780 and DV44_RS09825 and DV44_RS09830 and DV44_RS09880 and unknown gene and DV44_RS09890 and DV44_RS09270 and DV44_RS04885 and DV44_RS09775 and DV44_RS06055 and DV44_RS03050 and DV44_RS09055 and DV44_RS09900 and DV44_RS06665 and DV44_RS09865 and unknown gene and DV44_RS03950 and DV44_RS09580 and DV44_RS03750 and DV44_RS09855 and DV44_RS05535 and DV44_RS09875 and DV44_RS09835 and DV44_RS09275 and DV44_RS08420 and DV44_RS08935 and DV44_RS05310 and DV44_RS06395 and DV44_RS09795 and DV44_RS09885 and DV44_RS09840 and DV44_RS03940 and DV44_RS07425 and DV44_RS03085 and DV44_RS09895 and DV44_RS08405 and DV44_RS09845 and DV44_RS09235 and DV44_RS09860 and DV44_RS07705 and DV44_RS07965 and (WP_000561628.1 or DV44_RS07205) and DV44_RS09790 and DV44_RS02470 and DV44_RS09305 and DV44_RS09280 and DV44_RS09025 and DV44_RS03745 and DV44_RS03705 and DV44_RS09045 and DV44_RS09870 and DV44_RS09785 and DV44_RS09540 and DV44_RS08345 and DV44_RS09905 and unknown genes and DV44_RS06345 and DV44_RS06885 and DV44_RS09820 and DV44_RS09510 and DV44_RS02635 and DV44_RS03955 and DV44_RS05625 and DV44_RS09255 and DV44_RS09260 and DV44_RS09815 and DV44_RS04775 and DV44_RS04290

4. RNA transcription
   -> RNA transcription  (cytoplasm)
   Genes: DV44_RS09030 and DV44_RS02810 and unknown genes and DV44_RS09265 and unknown gene and (DV44_RS02475 or WP_001112511.1) and unknown gene and DV44_RS09780 and (DV44_RS06905 or WP_001877008.1) and DV44_RS09265 and DV44_RS06780 and (WP_000725919.1 or DV44_RS03770)

Boundary reactions, cytoplasm, leaves the system: 4-Hydroxy-benzyl alcohol; 5-deoxyribose; 5-Methylthio-D-ribose; S-Adenosyl-4-methylthio-2-oxobutanoate; Sodium; Biotin; 5-Deoxyadenosine; L-homocysteine.

Boundary reactions, cytoplasm, both ways: 4,5-dihydroxy-2,3-pentanedione; Produced biomass; Sulfur.

Boundary reactions, extracellular, both ways: 7-Aminoclonazepam; chenodeoxycholate; Acetate; Acetoacetate; Adenine; Adenosylcobalamin; 2-Oxoglutarate; L-alanine; L-alanyl-L-aspartate; L-alanyl-L-glutamine; L-alanyl-L-glutamate; L-alanylglycine; L-alanyl-L-histidine; L-alanyl-L-leucine; L-alanyl-L-threonine; 7-Amino Nitrozepam; D-Arabinose; L-arginine; L-asparagine; L-aspartate; Biotin; Butyrate; benzoate; Benzamide; calcium(2+); L-cysteinylglycine; Chloramphenicol; Cholate; Chloride; Carbon dioxide; Co2+; Cu2+; L-cysteine; Clonazepam; deoxycholic acid; glycochenodeoxycholate; Fe2+; Fe3+; Folate; Fumarate; D-Galactose; glycocholate; D-glucose; D-gluconate; L-glutamine; L-glutamate; Glycine; Glycyl-L-asparagine; Glycyl-L-aspartate; glycine betaine; Glycerol; Gly-Cys; Glycyl-L-glutamine; Glycyl-L-glutamate; Glycylleucine; Glycyl-L-methionine; Glycylphenylalanine; Glycylproline; Glycyl-L-tyrosine; proton; Water; Hydrogen sulfide; L-histidine; Hypoxanthine; L-isoleucine; potassium; L-lactate; L-leucine; L-lysine; L-malate; D-Methionine; L-methionine; L-methionyl-L-alanine; L-methionine-R-sulfoxide; L-Methionine Sulfoxide; magnesium; Mn2+; Menaquinone 8; Sodium; Nicotinamide; Nitrosochloramphenicol; Ammonium; nickel; Nitrite; Nitrazepam, Benzalin, Neozepam; O2; L-phenylalanine; Protoheme; hydrogenphosphate; Pimelate; (R)-Pantothenate; Diphosphate; L-proline; Putrescine; Pyridoxine; Pyruvate; Riboflavin; L-serine; sulfate; Spermidine; Succinate; Taurine; taurocholate; taurochenodeoxycholate; Taurodeoxycholic acid; Thiamin; Thymidine; Urea; L-valine; Zinc.

Genes: DV44_RS05670, WP_001151014.1, DV44_RS07085, DV44_RS07155, WP_000482453.1, DV44_RS09535, DV44_RS02895, WP_000681501.1, DV44_RS08465, WP_000277560.1, DV44_RS03915, DV44_RS06655, DV44_RS02535, WP_001181938.1, DV44_RS05675, DV44_RS03390, WP_000601564.1, DV44_RS10115, WP_000258388.1, DV44_RS10110, DV44_RS05975, DV44_RS05730, DV44_RS0102405, DV44_RS06050, DV44_RS08830, WP_001223536.1, DV44_RS09530, DV44_RS04215, DV44_RS0102400, DV44_RS09850, DV44_RS04780, DV44_RS09825, DV44_RS09830, DV44_RS09880, DV44_RS09890, DV44_RS09270, DV44_RS04885, DV44_RS09775, DV44_RS06055, DV44_RS03050, DV44_RS09055, DV44_RS09900, DV44_RS06665, DV44_RS09865, DV44_RS03950, DV44_RS09580, DV44_RS03750, DV44_RS09855, DV44_RS05535, DV44_RS09875, DV44_RS09835, DV44_RS09275, DV44_RS08420, DV44_RS08935, DV44_RS05310, DV44_RS06395, DV44_RS09795, DV44_RS09885, DV44_RS09840, DV44_RS03940, DV44_RS07425, DV44_RS03085, DV44_RS09895, DV44_RS08405, DV44_RS09845, DV44_RS09235, DV44_RS09860, DV44_RS07705, DV44_RS07965, WP_000561628.1, DV44_RS07205, DV44_RS09790, DV44_RS02470, DV44_RS09305, DV44_RS09280, DV44_RS09025, DV44_RS03745, DV44_RS03705, DV44_RS09045, DV44_RS09870, DV44_RS09785, DV44_RS09540, DV44_RS08345, DV44_RS09905, DV44_RS06345, DV44_RS06885, DV44_RS09820, DV44_RS09510, DV44_RS02635, DV44_RS03955, DV44_RS05625, DV44_RS09255, DV44_RS09260, DV44_RS09815, DV44_RS04775, DV44_RS04290, DV44_RS09030, DV44_RS02810, DV44_RS09265, DV44_RS02475, WP_001112511.1, DV44_RS09780, DV44_RS06905, WP_001877008.1, DV44_RS06780, WP_000725919.1, DV44_RS03770